# Metabolic pathways - Candidatus Liberibacter asiaticus Ishi-1 (part 3 of 3)
KEGG pathway lat01100
Organism: Candidatus Liberibacter asiaticus Ishi-1 (Prokaryotes > Bacteria > Alphaproteobacteria > Liberibacter)
Genes are placed on KEGG's reference pathway by orthology. The organism may not use every step.
Only part of this genome's gene assignments is listed here.

## Further reactions
- Oxaloacetate <=> Phosphoenolpyruvate. ATP + Oxaloacetate <=> ADP + Phosphoenolpyruvate + CO2 (R00341, EC 4.1.1.49). Catalysed by phosphoenolpyruvate carboxykinase (ATP): pckA (CGUJ_03595).
- Oxaloacetate <=> L-Aspartate. L-Aspartate + 2-Oxoglutarate <=> Oxaloacetate + L-Glutamate (R00355, EC 2.6.1.1). Catalysed by aspartate aminotransferase: attA (CGUJ_02445).
- Glycine <=> 5-Aminolevulinate. Succinyl-CoA + Glycine <=> 5-Aminolevulinate + CoA + CO2 (R00830, EC 2.3.1.37). Catalysed by 5-aminolevulinate synthase: hemA (CGUJ_02455).
- Anthraniloyl-CoA <=> 2-Methylquinolin-4-ol. Anthraniloyl-CoA + 2 Malonyl-CoA <=> 2-Methylquinolin-4-ol + 3 CO2 + 3 CoA (R12049, EC 2.3.1.-). Catalysed by acyl carrier protein: acpP (CGUJ_02105).
- Shikimate 3-phosphate <=> 5-O-(1-Carboxyvinyl)-3-phosphoshikimate. Phosphoenolpyruvate + Shikimate 3-phosphate <=> Orthophosphate + 5-O-(1-Carboxyvinyl)-3-phosphoshikimate (R03460, EC 2.5.1.19). Catalysed by 3-phosphoshikimate 1-carboxyvinyltransferase: aroA (CGUJ_01715).
- IMP <=> Inosine. IMP + H2O <=> Inosine + Orthophosphate (R01126, EC 3.1.3.5). Catalysed by 5'/3'-nucleotidase: surE (CGUJ_02840).
- AMP <=> Adenosine. AMP + H2O <=> Adenosine + Orthophosphate (R00183, EC 3.1.3.5). Catalysed by 5'/3'-nucleotidase: surE.
- Thiamine <=> Thiamin diphosphate. ATP + Thiamine <=> AMP + Thiamin diphosphate (R00619, EC 2.7.6.2). Catalysed by thiamine pyrophosphokinase: CGUJ_05120.
- 7,8-Dihydroneopterin 3'-triphosphate <=> 6-Pyruvoyltetrahydropterin. 7,8-Dihydroneopterin 3'-triphosphate <=> 6-Pyruvoyltetrahydropterin + Triphosphate (R04286, EC 4.2.3.12). Catalysed by 6-pyruvoyltetrahydropterin/6-carboxytetrahydropterin synthase: CGUJ_04670.
- Ammonia <=> L-Glutamine. ATP + L-Glutamate + Ammonia <=> ADP + Orthophosphate + L-Glutamine (R00253, EC 6.3.1.2). Catalysed by glutamine synthetase: glnA (CGUJ_00340), glnA (CGUJ_01950).
- (2R)-3-Sulfolactate <=> 3-Sulfopyruvate. (2R)-3-Sulfolactate + NAD+ <=> 3-Sulfopyruvate + NADH + H+ (R07136, EC 1.1.1.37). Catalysed by malate dehydrogenase: mdh.
- L-Tyrosine <=> 3-(4-Hydroxyphenyl)pyruvate. L-Tyrosine + 2-Oxoglutarate <=> 3-(4-Hydroxyphenyl)pyruvate + L-Glutamate (R00734, EC 2.6.1.1). Catalysed by aspartate aminotransferase: attA.
- 8-Amino-7-(carboxyamino)nonanoate <=> Dethiobiotin. 8-Amino-7-(carboxyamino)nonanoate + ATP <=> Dethiobiotin + ADP + Orthophosphate (R12934, EC 6.3.3.3). Catalysed by dethiobiotin synthetase: CGUJ_01870.
- 1D-myo-Inositol 3-phosphate <=> myo-Inositol. 1D-myo-Inositol 3-phosphate + H2O <=> myo-Inositol + Orthophosphate (R01187, EC 3.1.3.25). Catalysed by myo-inositol-1(or 4)-monophosphatase: CGUJ_00195, CGUJ_01445.
- (S)-Malate <=> Pyruvate + CO2. (S)-Malate + NADP+ <=> Pyruvate + CO2 + NADPH + H+ (R00216, EC 1.1.1.40). Catalysed by malate dehydrogenase (oxaloacetate-decarboxylating)(NADP+): CGUJ_00081.
- Dihydrolipoylprotein <=> Lipoylprotein. Dihydrolipoylprotein + NAD+ <=> Lipoylprotein + NADH + H+ (R03815, EC 1.8.1.4). Catalysed by dihydrolipoyl dehydrogenase: lpdA.
- UDP-alpha-D-galactose <=> UDP-glucose. UDP-glucose <=> UDP-alpha-D-galactose (R00291, EC 5.1.3.2). Catalysed by UDP-glucose 4-epimerase: CGUJ_01065.
- 1-Acyl-sn-glycerol 3-phosphate <=> Phosphatidate. Phosphatidate + CoA <=> 1-Acyl-sn-glycerol 3-phosphate + Acyl-CoA (R02241, EC 2.3.1.51). Catalysed by 1-acyl-sn-glycerol-3-phosphate acyltransferase: plsC (CGUJ_02335).
- GMP <=> Guanosine. GMP + H2O <=> Guanosine + Orthophosphate (R01227, EC 3.1.3.5). Catalysed by 5'/3'-nucleotidase: surE.
- Phenylpyruvate <=> L-Phenylalanine. L-Phenylalanine + 2-Oxoglutarate <=> Phenylpyruvate + L-Glutamate (R00694, EC 2.6.1.1). Catalysed by aspartate aminotransferase: attA.
- D-Glucose 1-phosphate <=> D-Glucose 6-phosphate (R08639, EC 5.4.2.2). Catalysed by phosphoglucomutase: CGUJ_05045.
- Ubiquinone + NADH + H+ => Ubiquinol + NAD+. Ubiquinone + NADH + H+ + 4 H+ <=> Ubiquinol + NAD+ + 4 H+ (R11945, EC 7.1.1.2). Catalysed by NADH-quinone oxidoreductase subunit A: nuoA (CGUJ_03735); NADH-quinone oxidoreductase subunit B: nuoB (CGUJ_03740); NADH-quinone oxidoreductase subunit C: nuoC (CGUJ_03745); NADH-quinone oxidoreductase subunit D: nuoD (CGUJ_03750); NADH-quinone oxidoreductase subunit E: nuoE (CGUJ_03755); NADH-quinone oxidoreductase subunit F: nuoF (CGUJ_03765); NADH-quinone oxidoreductase subunit G: nuoG (CGUJ_03770); NADH-quinone oxidoreductase subunit H: nuoH (CGUJ_03775); NADH-quinone oxidoreductase subunit I: nuoI (CGUJ_03780); NADH-quinone oxidoreductase subunit J: nuoJ (CGUJ_03785); NADH-quinone oxidoreductase subunit K: nuoK (CGUJ_03795); NADH-quinone oxidoreductase subunit L: nuoL (CGUJ_03800); NADH-quinone oxidoreductase subunit M: nuoM (CGUJ_03805); NADH-quinone oxidoreductase subunit N: nuoN (CGUJ_03810).
- D-Ribose 5-phosphate <=> 5-Phospho-alpha-D-ribose 1-diphosphate. ATP + D-Ribose 5-phosphate <=> AMP + 5-Phospho-alpha-D-ribose 1-diphosphate (R01049, EC 2.7.6.1). Catalysed by ribose-phosphate pyrophosphokinase: CGUJ_01470.
- 2-Oxoadipate <=> Glutaryl-CoA. 2-Oxoadipate + CoA + NAD+ <=> Glutaryl-CoA + CO2 + NADH + H+ (R01933, EC 1.2.1.-). Catalysed by dihydrolipoyl dehydrogenase: lpdA; 2-oxoglutarate dehydrogenase E2 component (dihydrolipoamide succinyltransferase): sucB.
- Malonyl-[acyl-carrier protein] + Hexadecanoyl-[acp] <=> 3-Oxostearoyl-[acp]. Hexadecanoyl-[acp] + Malonyl-[acyl-carrier protein] <=> 3-Oxostearoyl-[acp] + Acyl-carrier protein + CO2 (R07762, EC 2.3.1.179, 2.3.1.41). Catalysed by 3-oxoacyl-[acyl-carrier-protein] synthase I: fabB; 3-oxoacyl-[acyl-carrier-protein] synthase II: CGUJ_02100.
- 3-Oxostearoyl-[acp] <=> (3R)-3-Hydroxyoctadecanoyl-[acyl-carrier protein]. 3-Oxostearoyl-[acp] + NADPH + H+ <=> (3R)-3-Hydroxyoctadecanoyl-[acyl-carrier protein] + NADP+ (R07763, EC 1.1.1.100). Catalysed by 3-oxoacyl-[acyl-carrier protein] reductase: CGUJ_02110.
- (3R)-3-Hydroxyoctadecanoyl-[acyl-carrier protein] <=> (2E)-Octadecenoyl-[acp]. (3R)-3-Hydroxyoctadecanoyl-[acyl-carrier protein] <=> (2E)-Octadecenoyl-[acp] + H2O (R07764, EC 2.3.1.-, 4.2.1.-). Catalysed by 3-hydroxyacyl-[acyl-carrier-protein] dehydratase: fabZ.
- (2E)-Octadecenoyl-[acp] <=> Octadecanoyl-[acyl-carrier protein]. (2E)-Octadecenoyl-[acp] + NADH + H+ <=> Octadecanoyl-[acyl-carrier protein] + NAD+ (R07765, EC 1.3.1.9). Catalysed by enoyl-[acyl-carrier protein] reductase I: fabI, CGUJ_05365.
- CoA <=> Acyl-carrier protein. CoA + Apo-[acyl-carrier protein] <=> Adenosine 3',5'-bisphosphate + Acyl-carrier protein (R01625, EC 2.7.8.7). Catalysed by holo-[acyl-carrier protein] synthase: acpS (CGUJ_04185).
- L-Glutamate <=> L-Glutamine. L-Glutamine + H2O <=> L-Glutamate + Ammonia (R00256, EC 3.5.1.2, 6.3.5.5). Catalysed by glutaminase: glsA (CGUJ_00345); carbamoyl-phosphate synthase large subunit: carB; carbamoyl-phosphate synthase small subunit: carA; phosphoribosylformylglycinamidine synthase subunit PurQ / glutaminase: purQ.
- L-Glutamate <=> D-Glutamate (R00260, EC 5.1.1.3). Catalysed by glutamate racemase: murI (CGUJ_04020).
- 2-Oxoglutarate <=> L-Glutamate. L-Glutamate + NAD+ + H2O <=> 2-Oxoglutarate + Ammonia + NADH + H+ (R00243, EC 1.4.1.2). Catalysed by glutamate dehydrogenase: CGUJ_02745.
- (4R)-4-Hydroxy-2-oxoglutarate <=> L-erythro-4-Hydroxyglutamate. L-erythro-4-Hydroxyglutamate + 2-Oxoglutarate <=> (4R)-4-Hydroxy-2-oxoglutarate + L-Glutamate (R05052, EC 2.6.1.1). Catalysed by aspartate aminotransferase: attA.
- alpha-D-Ribose 1,2-cyclic phosphate 5-phosphate <=> D-Ribose 1,5-bisphosphate. alpha-D-Ribose 1,2-cyclic phosphate 5-phosphate + H2O <=> D-Ribose 1,5-bisphosphate (R10205, EC 3.1.4.55). Catalysed by phosphoribosyl 1,2-cyclic phosphate phosphodiesterase: CGUJ_00495.
- Pyruvate <=> Acetyl-CoA. Pyruvate + CoA + NAD+ <=> Acetyl-CoA + CO2 + NADH + H+ (R00209, EC 1.2.1.104). Catalysed by pyruvate dehydrogenase E1 component subunit alpha: CGUJ_02795; pyruvate dehydrogenase E1 component subunit beta: CGUJ_02800; dihydrolipoyl dehydrogenase: lpdA; pyruvate dehydrogenase E2 component (dihydrolipoyllysine-residue acetyltransferase): CGUJ_02805.
- L-Cysteate <=> 3-Sulfopyruvate. L-Cysteate + 2-Oxoglutarate <=> 3-Sulfopyruvate + L-Glutamate (R02433, EC 2.6.1.1). Catalysed by aspartate aminotransferase: attA.
- D-Alanine <=> D-Alanyl-D-alanine. ATP + 2 D-Alanine <=> ADP + Orthophosphate + D-Alanyl-D-alanine (R01150, EC 6.3.2.4). Catalysed by D-alanine-D-alanine ligase: ddl (CGUJ_05430).
- 3-Sulfinylpyruvate <=> 3-Sulfino-L-alanine. 3-Sulfino-L-alanine + 2-Oxoglutarate <=> 3-Sulfinylpyruvate + L-Glutamate (R02619, EC 2.6.1.1). Catalysed by aspartate aminotransferase: attA.
- L-Cysteine + [Enzyme]-cysteine <=> [Enzyme]-S-sulfanylcysteine. [Enzyme]-cysteine + L-Cysteine <=> [Enzyme]-S-sulfanylcysteine + L-Alanine (R07460, EC 2.8.1.7). Catalysed by cysteine desulfurase: CGUJ_04965.
- Mercaptopyruvate <=> L-Cysteine. L-Cysteine + 2-Oxoglutarate <=> Mercaptopyruvate + Glutamate (R00896, EC 2.6.1.1). Catalysed by aspartate aminotransferase: attA.
- Phosphoenolpyruvate <=> Pyruvate. Nucleoside triphosphate + Pyruvate <=> NDP + Phosphoenolpyruvate (R02320, EC 2.7.1.40). Catalysed by pyruvate kinase: pykA.
- 2-Oxoglutarate <=> Succinyl-CoA. 2-Oxoglutarate + CoA + NAD+ <=> Succinyl-CoA + CO2 + NADH + H+ (R08549, EC 1.2.1.105). Catalysed by 2-oxoglutarate dehydrogenase E1 component: kgd; dihydrolipoyl dehydrogenase: lpdA; 2-oxoglutarate dehydrogenase E2 component (dihydrolipoamide succinyltransferase): sucB.
- D-Glutamate <=> D-Glutamine. D-Glutamine + H2O <=> D-Glutamate + Ammonia (R01579, EC 3.5.1.2). Catalysed by glutaminase: glsA; phosphoribosylformylglycinamidine synthase subunit PurQ / glutaminase: purQ.
- Itaconate <=> Itaconyl-CoA. ATP + Itaconate + CoA <=> ADP + Orthophosphate + Itaconyl-CoA (R02404, EC 6.2.1.5). Catalysed by succinyl-CoA synthetase alpha subunit: sucD; succinyl-CoA synthetase beta subunit: sucC.
- D-Fructose 6-phosphate <=> D-Fructose 1,6-bisphosphate. Diphosphate + D-Fructose 6-phosphate <=> Orthophosphate + D-Fructose 1,6-bisphosphate (R00764, EC 2.7.1.90). Catalysed by diphosphate-dependent phosphofructokinase: pfk (CGUJ_00560).
- GDP <=> GTP. GTP + Pyruvate <=> GDP + Phosphoenolpyruvate (R00430, EC 2.7.1.40). Catalysed by pyruvate kinase: pykA.
- Xanthosine 5'-phosphate <=> Xanthosine. Xanthosine 5'-phosphate + H2O <=> Xanthosine + Orthophosphate (R02719, EC 3.1.3.5). Catalysed by 5'/3'-nucleotidase: surE.
- dGTP <=> dGMP. dGTP + H2O <=> dGMP + Diphosphate (R01855, EC 3.6.1.-). Catalysed by XTP/dITP diphosphohydrolase: CGUJ_02580.
- dGTP <=> Deoxyguanosine. dGTP + H2O <=> Deoxyguanosine + Triphosphate (R01856, EC 3.1.5.1). Catalysed by dGTPase: CGUJ_00855.
- Deoxyguanosine <=> dGMP. dGMP + H2O <=> Deoxyguanosine + Orthophosphate (R01968, EC 3.1.3.5). Catalysed by 5'/3'-nucleotidase: surE.
- Dihydrofolate <=> Folate. Dihydrofolate + NAD+ <=> Folate + NADH + H+ (R02235, EC 1.5.1.3). Catalysed by dihydrofolate reductase: CGUJ_04280.
- Folate <=> Tetrahydrofolate. Tetrahydrofolate + 2 NAD+ <=> Folate + 2 NADH + 2 H+ (R00937, EC 1.5.1.3). Catalysed by dihydrofolate reductase: CGUJ_04280.
- Tetrahydrofolate <=> 10-Formyltetrahydrofolate. 10-Formyltetrahydrofolate + H2O <=> Formate + Tetrahydrofolate (R00944, EC 3.5.1.10). Catalysed by formyltetrahydrofolate deformylase: CGUJ_04050.
- Folinic acid <=> 5,10-Methenyltetrahydrofolate. ATP + Folinic acid + H+ <=> ADP + Orthophosphate + 5,10-Methenyltetrahydrofolate (R02301, EC 6.3.3.2). Catalysed by 5-formyltetrahydrofolate cyclo-ligase: CGUJ_02725.
- Tetrahydrofolate <=> 10-Formyltetrahydrofolate. L-Methionyl-tRNA + 10-Formyltetrahydrofolate <=> Tetrahydrofolate + N-Formylmethionyl-tRNA (R03940, EC 2.1.2.9). Catalysed by methionyl-tRNA formyltransferase: fmt (CGUJ_00905).
- Tetrahydrofolate <=> 5,10-Methenyltetrahydrofolate. 5'-Phosphoribosylglycinamide + 5,10-Methenyltetrahydrofolate + H2O <=> 5'-Phosphoribosyl-N-formylglycinamide + Tetrahydrofolate (R04326, EC 2.1.2.2). Catalysed by phosphoribosylglycinamide formyltransferase 1: purN.
- Folate <=> Tetrahydrofolate. Tetrahydrofolate + 2 NADP+ <=> Folate + 2 NADPH + 2 H+ (R00940, EC 1.5.1.3). Catalysed by dihydrofolate reductase: CGUJ_04280.
- Dihydrofolate <=> Folate. Dihydrofolate + NADP+ <=> Folate + NADPH + H+ (R02236, EC 1.5.1.3). Catalysed by dihydrofolate reductase: CGUJ_04280.
- dATP <=> dADP. dATP + Pyruvate <=> dADP + Phosphoenolpyruvate (R01138, EC 2.7.1.40). Catalysed by pyruvate kinase: pykA.
- dADP <=> dAMP. ATP + dAMP <=> ADP + dADP (R01547, EC 2.7.4.3). Catalysed by adenylate kinase: adk.
- dAMP <=> Deoxyadenosine. dAMP + H2O <=> Deoxyadenosine + Orthophosphate (R02088, EC 3.1.3.5). Catalysed by 5'/3'-nucleotidase: surE.
- Dimethylallyl diphosphate <=> tRNA containing 6-isopentenyladenosine. Dimethylallyl diphosphate + tRNA adenine <=> Diphosphate + tRNA containing 6-isopentenyladenosine (R01122, EC 2.5.1.75). Catalysed by tRNA dimethylallyltransferase: miaA (CGUJ_04296).
- D-Fructose 1-phosphate <=> Glycerone phosphate. D-Fructose 1-phosphate <=> Glycerone phosphate + D-Glyceraldehyde (R02568, EC 4.1.2.13). Catalysed by fructose-bisphosphate aldolase, class I: CGUJ_02695.
- beta-D-Glucose <=> beta-D-Glucose 6-phosphate. ATP + beta-D-Glucose <=> ADP + beta-D-Glucose 6-phosphate (R01600, EC 2.7.1.2). Catalysed by glucokinase: glk.
- CTP <=> CMP. CTP + H2O <=> CMP + Diphosphate (R00515, EC 3.6.1.-). Catalysed by nucleoside triphosphate pyrophosphatase: CGUJ_03520.
- CMP <=> Cytidine. CMP + H2O <=> Cytidine + Orthophosphate (R00511, EC 3.1.3.5). Catalysed by 5'/3'-nucleotidase: surE.
- CDP <=> CMP. ATP + CMP <=> ADP + CDP (R00512, EC 2.7.4.25). Catalysed by CMP/dCMP kinase: cmk (CGUJ_01710).
- dCTP <=> dUTP. dCTP + H2O <=> dUTP + Ammonia (R02325, EC 3.5.4.13). Catalysed by dCTP deaminase: CGUJ_01825.
- dUDP <=> dUMP. ATP + dUMP <=> ADP + dUDP (R02098, EC 2.7.4.9). Catalysed by dTMP kinase: tmk.
- L-Lysine <=> (3S)-3,6-Diaminohexanoate (R00461, EC 5.4.3.2). Catalysed by lysine 2,3-aminomutase: kamA (CGUJ_04835).
- L-Serine <=> 5,10-Methylenetetrahydromethanopterin. L-Serine + 5,6,7,8-Tetrahydromethanopterin <=> 5,10-Methylenetetrahydromethanopterin + Glycine + H2O (R09099, EC 2.1.2.1). Catalysed by glycine hydroxymethyltransferase: glyA.
- Uroporphyrinogen I <=> Coproporphyrinogen I. Uroporphyrinogen I <=> Coproporphyrinogen I + 4 CO2 (R04972, EC 4.1.1.37). Catalysed by uroporphyrinogen decarboxylase: hemE.
- Heme <=> Heme O. Heme + H2O + trans,trans-Farnesyl diphosphate <=> Heme O + Diphosphate (R07411, EC 2.5.1.141). Catalysed by heme o synthase: CGUJ_01225.
- alpha-D-Ribose 1-phosphate <=> D-Ribose 5-phosphate (R01057, EC 5.4.2.2). Catalysed by phosphoglucomutase: CGUJ_05045.
- UMP <=> UTP. UTP + H2O <=> UMP + Diphosphate (R00662, EC 3.6.1.-). Catalysed by nucleoside triphosphate pyrophosphatase: CGUJ_03520.
- UMP <=> Uridine. UMP + H2O <=> Uridine + Orthophosphate (R00963, EC 3.1.3.5). Catalysed by 5'/3'-nucleotidase: surE.
- Thiamin diphosphate <=> Thiamin triphosphate. Thiamin diphosphate + ADP <=> Thiamin triphosphate + AMP (R11319, EC 2.7.4.3). Catalysed by adenylate kinase: adk.
- Inositol 1-phosphate <=> myo-Inositol. Inositol 1-phosphate + H2O <=> myo-Inositol + Orthophosphate (R01185, EC 3.1.3.25). Catalysed by myo-inositol-1(or 4)-monophosphatase: CGUJ_00195, CGUJ_01445.
- 2-Polyprenyl-6-methoxy-1,4-benzoquinone <=> 2-Polyprenyl-3-methyl-6-methoxy-1,4-benzoquinone. 2-Polyprenyl-6-methoxy-1,4-benzoquinone + S-Adenosyl-L-methionine <=> 2-Polyprenyl-3-methyl-6-methoxy-1,4-benzoquinone + S-Adenosyl-L-homocysteine (R08774). Catalysed by demethylmenaquinone methyltransferase / 2-methoxy-6-polyprenyl-1,4-benzoquinol methylase: ubiE.
- Links Ubiquinol and Ubiquinone. 2 Ubiquinol + Oxygen + 8 H+ <=> 2 Ubiquinone + 2 H2O + 8 H+ (R11335, EC 7.1.1.3). Catalysed by cytochrome o ubiquinol oxidase subunit II: cyoA (CGUJ_01795); cytochrome o ubiquinol oxidase subunit I: cyoB (CGUJ_01790).
- Carboxynorspermidine <=> Norspermidine. Carboxynorspermidine <=> Norspermidine + CO2 (R09082, EC 4.1.1.96). Catalysed by carboxynorspermidine decarboxylase: nspC (CGUJ_03140).
- meso-2,6-Diaminoheptanedioate <=> UDP-N-acetylmuramoyl-L-alanyl-gamma-D-glutamyl-meso-2,6-diaminopimelate. ATP + UDP-N-acetylmuramoyl-L-alanyl-D-glutamate + meso-2,6-Diaminoheptanedioate <=> ADP + Orthophosphate + UDP-N-acetylmuramoyl-L-alanyl-gamma-D-glutamyl-meso-2,6-diaminopimelate (R02788, EC 6.3.2.13). Catalysed by UDP-N-acetylmuramoyl-L-alanyl-D-glutamate--2,6-diaminopimelate ligase: murE (CGUJ_05020).
- UDP-N-acetylmuramoyl-L-alanyl-gamma-D-glutamyl-meso-2,6-diaminopimelate <=> UDP-N-acetylmuramoyl-L-alanyl-D-glutamyl-6-carboxy-L-lysyl-D-alanyl-D-alanine. ATP + UDP-N-acetylmuramoyl-L-alanyl-gamma-D-glutamyl-meso-2,6-diaminopimelate + D-Alanyl-D-alanine <=> ADP + Orthophosphate + UDP-N-acetylmuramoyl-L-alanyl-D-glutamyl-6-carboxy-L-lysyl-D-alanyl-D-alanine (R04617, EC 6.3.2.10). Catalysed by UDP-N-acetylmuramoyl-tripeptide--D-alanyl-D-alanine ligase: CGUJ_05015.
- UDP-N-acetylmuramoyl-L-alanyl-D-glutamyl-6-carboxy-L-lysyl-D-alanyl-D-alanine <=> Undecaprenyl-diphospho-N-acetylmuramoyl-L-alanyl-D-glutamyl-meso-2,6-diaminopimeloyl-D-alanyl-D-alanine. UDP-N-acetylmuramoyl-L-alanyl-D-glutamyl-6-carboxy-L-lysyl-D-alanyl-D-alanine + di-trans,poly-cis-Undecaprenyl phosphate <=> UMP + Undecaprenyl-diphospho-N-acetylmuramoyl-L-alanyl-D-glutamyl-meso-2,6-diaminopimeloyl-D-alanyl-D-alanine (R05630, EC 2.7.8.13). Catalysed by phospho-N-acetylmuramoyl-pentapeptide-transferase: mraY (CGUJ_05010).
- Undecaprenyl-diphospho-N-acetylmuramoyl-L-alanyl-D-glutamyl-meso-2,6-diaminopimeloyl-D-alanyl-D-alanine <=> Undecaprenyl-diphospho-N-acetylmuramoyl-(N-acetylglucosamine)-L-alanyl-D-glutamyl-meso-2,6-diaminopimeloyl-D-alanyl-D-alanine. Undecaprenyl-diphospho-N-acetylmuramoyl-L-alanyl-D-glutamyl-meso-2,6-diaminopimeloyl-D-alanyl-D-alanine + UDP-N-acetyl-alpha-D-glucosamine <=> Undecaprenyl-diphospho-N-acetylmuramoyl-(N-acetylglucosamine)-L-alanyl-D-glutamyl-meso-2,6-diaminopimeloyl-D-alanyl-D-alanine + UDP (R05032, EC 2.4.1.227). Catalysed by UDP-N-acetylglucosamine--N-acetylmuramyl-(pentapeptide) pyrophosphoryl-undecaprenol N-acetylglucosamine transferase: murG (CGUJ_04995).
- Nicotinate D-ribonucleotide <=> Nicotinate. Nicotinate D-ribonucleotide + Diphosphate + ADP + Orthophosphate <=> Nicotinate + 5-Phospho-alpha-D-ribose 1-diphosphate + ATP + H2O + H+ (R01724, EC 6.3.4.21). Catalysed by nicotinate phosphoribosyltransferase: CGUJ_01700.
- Nicotinate D-ribonucleotide <=> Nicotinate D-ribonucleoside. Nicotinate D-ribonucleotide + H2O <=> Nicotinate D-ribonucleoside + Orthophosphate (R03346, EC 3.1.3.5). Catalysed by 5'/3'-nucleotidase: surE.
- NAD+ <=> NADP+. ATP + NAD+ <=> ADP + NADP+ (R00104, EC 2.7.1.23). Catalysed by NAD+ kinase: ppnK (CGUJ_03205).
- dGDP <=> dGTP. dGTP + Pyruvate <=> dGDP + Phosphoenolpyruvate (R01858, EC 2.7.1.40). Catalysed by pyruvate kinase: pykA.
- dGDP <=> dGMP. ATP + dGMP <=> ADP + dGDP (R02090, EC 2.7.4.8). Catalysed by guanylate kinase: gmk.
- dCDP <=> dCMP. ATP + dCMP <=> ADP + dCDP (R01665, EC 2.7.4.25). Catalysed by CMP/dCMP kinase: cmk.
- L-Alanine <=> D-Alanine (R00401, EC 5.1.1.1). Catalysed by alanine racemase: CGUJ_01090.
- Pyridoxal phosphate <=> Pyridoxamine phosphate. Pyridoxamine phosphate + H2O + Oxygen <=> Pyridoxal phosphate + Ammonia + Hydrogen peroxide (R00277, EC 1.4.3.5). Catalysed by pyridoxamine 5'-phosphate oxidase: pdxH.
- dTTP <=> dTMP. dTTP + H2O <=> dTMP + Diphosphate (R11323, EC 3.6.1.-). Catalysed by nucleoside triphosphate pyrophosphatase: CGUJ_03520.
- Thymidine <=> dTMP. dTMP + H2O <=> Thymidine + Orthophosphate (R01569, EC 3.1.3.5). Catalysed by 5'/3'-nucleotidase: surE.
- 7,8-Diaminononanoate <=> 8-Amino-7-(carboxyamino)nonanoate. 7,8-Diaminononanoate + CO2 <=> 8-Amino-7-(carboxyamino)nonanoate (R12933, EC 6.3.3.3). Catalysed by dethiobiotin synthetase: CGUJ_01870.
- Biotin <=> Biotinyl-5'-AMP. ATP + Biotin <=> Diphosphate + Biotinyl-5'-AMP (R01074, EC 6.3.4.15). Catalysed by BirA family transcriptional regulator, biotin operon repressor / biotin---[acetyl-CoA-carboxylase] ligase: CGUJ_03815.
- Biotinyl-5'-AMP <=> Holo-[carboxylase]. Biotinyl-5'-AMP + Apo-[carboxylase] <=> AMP + Holo-[carboxylase] (R05145, EC 6.3.4.15). Catalysed by BirA family transcriptional regulator, biotin operon repressor / biotin---[acetyl-CoA-carboxylase] ligase: CGUJ_03815.
- HCO3- <=> CO2. HCO3- + H+ <=> CO2 + H2O (R10092, EC 4.2.1.1). Catalysed by carbonic anhydrase: CGUJ_02750.
- Tetrahydrobiopterin <=> 7,8-Dihydrobiopterin. Tetrahydrobiopterin + NADP+ <=> 7,8-Dihydrobiopterin + NADPH + H+ (R11765, EC 1.5.1.3). Catalysed by dihydrofolate reductase: CGUJ_04280.
- myo-Inositol 4-phosphate <=> myo-Inositol. myo-Inositol 4-phosphate + H2O <=> myo-Inositol + Orthophosphate (R01186, EC 3.1.3.25). Catalysed by myo-inositol-1(or 4)-monophosphatase: CGUJ_00195, CGUJ_01445.
- Carboxyspermidine <=> Spermidine. Carboxyspermidine <=> Spermidine + CO2 (R09081, EC 4.1.1.96). Catalysed by carboxynorspermidine decarboxylase: nspC.
- Creatinine <=> Creatine. Creatinine + H2O <=> Creatine (R01884, EC 3.5.2.10). Catalysed by creatinine amidohydrolase: CGUJ_02600.
- sn-Glycerol 3-phosphate <=> Glycerone phosphate. sn-Glycerol 3-phosphate + NAD+ <=> Glycerone phosphate + NADH + H+ (R00842, EC 1.1.1.94). Catalysed by glycerol-3-phosphate dehydrogenase (NAD(P)+): gpsA (CGUJ_04705).
- sn-Glycerol 3-phosphate <=> Glycerone phosphate. sn-Glycerol 3-phosphate + NADP+ <=> Glycerone phosphate + NADPH + H+ (R00844, EC 1.1.1.94). Catalysed by glycerol-3-phosphate dehydrogenase (NAD(P)+): gpsA.
- sn-Glycerol 3-phosphate <=> 1-Acyl-sn-glycerol 3-phosphate. Acyl phosphate + sn-Glycerol 3-phosphate <=> 1-Acyl-sn-glycerol 3-phosphate + Orthophosphate (R12241, EC 2.3.1.275). Catalysed by acyl phosphate:glycerol-3-phosphate acyltransferase: CGUJ_00935.
- CDP-diacylglycerol + Phosphatidylglycerol <=> Cardiolipin. Phosphatidylglycerol + CDP-diacylglycerol <=> Cardiolipin + CMP (R02030, EC 2.7.8.41). Catalysed by cardiolipin synthase (CMP-forming): pgsA (CGUJ_02435).
- D-Glucose 6-phosphate <=> D-Glucose. ATP + D-Glucose <=> ADP + D-Glucose 6-phosphate (R00299, EC 2.7.1.2). Catalysed by glucokinase: glk.
- Cys-Gly <=> Glycine + L-Cysteine. Cys-Gly + H2O <=> L-Cysteine + Glycine (R00899, EC 3.4.11.1). Catalysed by leucyl aminopeptidase: CGUJ_01385.
- Glutathione <=> R-S-Glutathione. RX + Glutathione <=> Halide + R-S-Glutathione (R03522, EC 2.5.1.18). Catalysed by glutathione S-transferase: CGUJ_02405.
- R-S-Cysteinylglycine <=> S-Substituted L-cysteine. R-S-Cysteinylglycine + H2O <=> S-Substituted L-cysteine + Glycine (R04951, EC 3.4.11.1). Catalysed by leucyl aminopeptidase: CGUJ_01385.
- Glutathione disulfide <=> Glutathione. 2 Glutathione + NADP+ <=> Glutathione disulfide + NADPH + H+ (R00115, EC 1.8.1.7). Catalysed by glutathione reductase (NADPH): gor (CGUJ_04785).
- ITP <=> IMP. ITP + H2O <=> IMP + Diphosphate (R00720, EC 3.6.1.66). Catalysed by XTP/dITP diphosphohydrolase: CGUJ_02580.
- ITP <=> IDP. ATP + IDP <=> ADP + ITP (R00722, EC 2.7.4.6). Catalysed by nucleoside-diphosphate kinase: ndk.
- Acyl-[acyl-carrier protein] <=> trans-2,3-Dehydroacyl-[acyl-carrier protein]. Acyl-[acyl-carrier protein] + NADP+ <=> trans-2,3-Dehydroacyl-[acyl-carrier protein] + NADPH + H+ (R01404, EC 1.3.1.10). Catalysed by enoyl-[acyl-carrier protein] reductase I: fabI, CGUJ_05365.
- Deoxycytidine <=> dCMP. dCMP + H2O <=> Deoxycytidine + Orthophosphate (R01664, EC 3.1.3.5). Catalysed by 5'/3'-nucleotidase: surE.
- Pyridoxal <=> Pyridoxamine. Pyridoxamine + H2O + Oxygen <=> Pyridoxal + Ammonia + Hydrogen peroxide (R01710, EC 1.4.3.5). Catalysed by pyridoxamine 5'-phosphate oxidase: pdxH.
- Pyridoxal <=> Pyridoxine. Pyridoxine + Oxygen <=> Pyridoxal + Hydrogen peroxide (R01711, EC 1.4.3.5). Catalysed by pyridoxamine 5'-phosphate oxidase: pdxH.
- (R)-S-Lactoylglutathione <=> (R)-Lactate. (R)-S-Lactoylglutathione + H2O <=> Glutathione + (R)-Lactate (R01736, EC 3.1.2.6). Catalysed by hydroxyacylglutathione hydrolase: CGUJ_02350, CGUJ_03225.
- Nicotinamide-beta-riboside <=> Nicotinamide D-ribonucleotide. Nicotinamide D-ribonucleotide + H2O <=> Nicotinamide-beta-riboside + Orthophosphate (R02323, EC 3.1.3.5). Catalysed by 5'/3'-nucleotidase: surE.
- Nicotinamide D-ribonucleotide <=> NAD+. ATP + Nicotinamide D-ribonucleotide <=> Diphosphate + NAD+ (R00137, EC 2.7.7.18). Catalysed by nicotinate-nucleotide adenylyltransferase: nadD.
- Deoxyuridine <=> dUMP. dUMP + H2O <=> Deoxyuridine + Orthophosphate (R02102, EC 3.1.3.5). Catalysed by 5'/3'-nucleotidase: surE.
- 3-Oxoacyl-[acyl-carrier protein] <=> (3R)-3-Hydroxyacyl-[acyl-carrier protein]. (3R)-3-Hydroxyacyl-[acyl-carrier protein] + NADP+ <=> 3-Oxoacyl-[acyl-carrier protein] + NADPH + H+ (R02767, EC 1.1.1.100). Catalysed by 3-oxoacyl-[acyl-carrier protein] reductase: CGUJ_02110.
- (3R)-3-Hydroxyacyl-[acyl-carrier protein] <=> trans-2,3-Dehydroacyl-[acyl-carrier protein]. (3R)-3-Hydroxyacyl-[acyl-carrier protein] <=> trans-2,3-Dehydroacyl-[acyl-carrier protein] + H2O (R10208, EC 4.2.1.59). Catalysed by 3-hydroxyacyl-[acyl-carrier protein] dehydratase / trans-2-decenoyl-[acyl-carrier protein] isomerase: fabA; 3-hydroxyacyl-[acyl-carrier-protein] dehydratase: fabZ.
- UDP-N-acetylmuramoyl-L-alanine <=> UDP-N-acetylmuramoyl-L-alanyl-D-glutamate. ATP + UDP-N-acetylmuramoyl-L-alanine + D-Glutamate <=> ADP + Orthophosphate + UDP-N-acetylmuramoyl-L-alanyl-D-glutamate (R02783, EC 6.3.2.9). Catalysed by UDP-N-acetylmuramoylalanine--D-glutamate ligase: murD (CGUJ_05005).
- UDP-N-acetylmuramoyl-L-alanyl-gamma-D-glutamyl-L-lysine <=> UDPMurNAc(oyl-L-Ala-D-gamma-Glu-L-Lys-D-Ala-D-Ala). ATP + UDP-N-acetylmuramoyl-L-alanyl-gamma-D-glutamyl-L-lysine + D-Alanyl-D-alanine <=> ADP + Orthophosphate + UDPMurNAc(oyl-L-Ala-D-gamma-Glu-L-Lys-D-Ala-D-Ala) (R04573, EC 6.3.2.10). Catalysed by UDP-N-acetylmuramoyl-tripeptide--D-alanyl-D-alanine ligase: CGUJ_05015.
- UDPMurNAc(oyl-L-Ala-D-gamma-Glu-L-Lys-D-Ala-D-Ala) <=> MurAc(oyl-L-Ala-D-gamma-Glu-L-Lys-D-Ala-D-Ala)-diphospho-undecaprenol. UDPMurNAc(oyl-L-Ala-D-gamma-Glu-L-Lys-D-Ala-D-Ala) + di-trans,poly-cis-Undecaprenyl phosphate <=> UMP + MurAc(oyl-L-Ala-D-gamma-Glu-L-Lys-D-Ala-D-Ala)-diphospho-undecaprenol (R05629, EC 2.7.8.13). Catalysed by phospho-N-acetylmuramoyl-pentapeptide-transferase: mraY.
- MurAc(oyl-L-Ala-D-gamma-Glu-L-Lys-D-Ala-D-Ala)-diphospho-undecaprenol <=> Undecaprenyl-diphospho-N-acetylmuramoyl-(N-acetylglucosamine)-L-alanyl-gamma-D-glutamyl-L-lysyl-D-alanyl-D-alanine. MurAc(oyl-L-Ala-D-gamma-Glu-L-Lys-D-Ala-D-Ala)-diphospho-undecaprenol + UDP-N-acetyl-alpha-D-glucosamine <=> Undecaprenyl-diphospho-N-acetylmuramoyl-(N-acetylglucosamine)-L-alanyl-gamma-D-glutamyl-L-lysyl-D-alanyl-D-alanine + UDP (R05662, EC 2.4.1.227). Catalysed by UDP-N-acetylglucosamine--N-acetylmuramyl-(pentapeptide) pyrophosphoryl-undecaprenol N-acetylglucosamine transferase: murG.
- XTP <=> Xanthosine 5'-phosphate. XTP + H2O <=> Xanthosine 5'-phosphate + Diphosphate (R02720, EC 3.6.1.66). Catalysed by XTP/dITP diphosphohydrolase: CGUJ_02580.
- Pantetheine <=> Pantetheine 4'-phosphate. ATP + Pantetheine <=> ADP + Pantetheine 4'-phosphate (R02971, EC 2.7.1.33). Catalysed by type I pantothenate kinase: CGUJ_03600.
- UDP-N-acetylmuramoyl-L-alanine <=> UDP-N-acetylmuramate. ATP + UDP-N-acetylmuramate + L-Alanine <=> ADP + Orthophosphate + UDP-N-acetylmuramoyl-L-alanine (R03193, EC 6.3.2.8). Catalysed by UDP-N-acetylmuramate--alanine ligase: murC (CGUJ_04990).
- 2',3'-Cyclic AMP <=> 3'-AMP. 2',3'-Cyclic AMP + H2O <=> 3'-AMP (R03537, EC 3.1.4.16). Catalysed by 2',3'-cyclic-nucleotide 2'-phosphodiesterase: CGUJ_02730.
- 3'-AMP <=> Adenosine. 3'-AMP + H2O <=> Adenosine + Orthophosphate (R01562, EC 3.1.3.6). Catalysed by 5'/3'-nucleotidase: surE.
- 2',3'-Cyclic UMP <=> 3'-UMP. 2',3'-Cyclic UMP + H2O <=> 3'-UMP (R03538, EC 3.1.4.16). Catalysed by 2',3'-cyclic-nucleotide 2'-phosphodiesterase: CGUJ_02730.
- 3'-UMP <=> Uridine. 3'-UMP + H2O <=> Uridine + Orthophosphate (R01877, EC 3.1.3.6). Catalysed by 5'/3'-nucleotidase: surE.
- Carbamate <=> Carbamoyl phosphate. ATP + Carbamate <=> ADP + Carbamoyl phosphate (R01395, EC 6.3.5.5). Catalysed by carbamoyl-phosphate synthase large subunit: carB; carbamoyl-phosphate synthase small subunit: carA.
- L-Selenocysteine <=> L-Alanine + Hydrogen selenide. L-Selenocysteine + Reduced acceptor <=> Hydrogen selenide + L-Alanine + Acceptor (R03599, EC 4.4.1.16). Catalysed by cysteine desulfurase / selenocysteine lyase: CGUJ_04820.
- Glutaminyl-tRNA <=> L-Glutamyl-tRNA(Gln). Glutaminyl-tRNA + L-Glutamate + Orthophosphate + ADP <=> L-Glutamyl-tRNA(Gln) + L-Glutamine + ATP + H2O (R03905, EC 6.3.5.7). Catalysed by aspartyl-tRNA(Asn)/glutamyl-tRNA(Gln) amidotransferase subunit A: gatA (CGUJ_04395); aspartyl-tRNA(Asn)/glutamyl-tRNA(Gln) amidotransferase subunit B: gatB (CGUJ_04400); aspartyl-tRNA(Asn)/glutamyl-tRNA(Gln) amidotransferase subunit C: gatC (CGUJ_04390).
- 2',3'-Cyclic CMP <=> 3'-CMP. 2',3'-Cyclic CMP + H2O <=> 3'-CMP (R03929, EC 3.1.4.16). Catalysed by 2',3'-cyclic-nucleotide 2'-phosphodiesterase: CGUJ_02730.
- 3'-CMP <=> Cytidine. 3'-CMP + H2O <=> Cytidine + Orthophosphate (R02370, EC 3.1.3.6). Catalysed by 5'/3'-nucleotidase: surE.
- L-Selenomethionine <=> Selenomethionyl-tRNA(Met). ATP + L-Selenomethionine + tRNA(Met) <=> AMP + Diphosphate + Selenomethionyl-tRNA(Met) (R04773, EC 6.1.1.10). Catalysed by methionyl-tRNA synthetase: CGUJ_00505.
- 2',3'-Cyclic GMP <=> Guanosine 3'-phosphate. 2',3'-Cyclic GMP + H2O <=> Guanosine 3'-phosphate (R05135, EC 3.1.4.16). Catalysed by 2',3'-cyclic-nucleotide 2'-phosphodiesterase: CGUJ_02730.
- Guanosine 3'-phosphate <=> Guanosine. Guanosine 3'-phosphate + H2O <=> Guanosine + Orthophosphate (R02148, EC 3.1.3.6). Catalysed by 5'/3'-nucleotidase: surE.
- (S)-2-Aminobutanoate <=> gamma-L-Glutamyl-L-2-aminobutyrate. ATP + L-Glutamate + (S)-2-Aminobutanoate <=> ADP + Orthophosphate + gamma-L-Glutamyl-L-2-aminobutyrate (R10993, EC 6.3.2.2). Catalysed by glutamate---cysteine ligase: CGUJ_05340.
- gamma-L-Glutamyl-L-2-aminobutyrate <=> Ophthalmate. ATP + gamma-L-Glutamyl-L-2-aminobutyrate + Glycine <=> ADP + Orthophosphate + Ophthalmate (R10994, EC 6.3.2.3). Catalysed by glutathione synthase: gshB.
- Acyl-[acyl-carrier protein] <=> Acyl phosphate. Acyl-[acyl-carrier protein] + Orthophosphate <=> Acyl phosphate + Acyl-carrier protein (R12240, EC 2.3.1.274). Catalysed by phosphate acyltransferase: CGUJ_01925.
- Acyl-[acyl-carrier protein] + Malonyl-[acyl-carrier protein] <=> 3-Oxoacyl-[acyl-carrier protein] + CO2 + Acyl-carrier protein (R02768, EC 2.3.1.179, 2.3.1.41). Catalysed by 3-oxoacyl-[acyl-carrier-protein] synthase I: fabB; 3-oxoacyl-[acyl-carrier-protein] synthase II: CGUJ_02100.

## Other genes on the map
- atpA (CGUJ_02520): F0F1 ATP synthase subunit alpha [K02111; EC 7.1.2.2, 7.2.2.1]
- atpD (CGUJ_02510): F0F1 ATP synthase subunit beta [K02112; EC 7.1.2.2, 7.2.2.1]
- atpH (CGUJ_02525): F-type H+-transporting ATPase subunit delta [K02113]
- atpC (CGUJ_02505): F-type H+-transporting ATPase subunit epsilon [K02114]
- atpG (CGUJ_02515): F-type H+-transporting ATPase subunit gamma [K02115]
- cyoC (CGUJ_01785): cytochrome o ubiquinol oxidase subunit III [K02299]
- cyoD (CGUJ_01780): cytochrome o ubiquinol oxidase subunit IV [K02300]
- CGUJ_05025: penicillin-binding transmembrane protein [K03587; EC 3.4.16.4]
- mrcA (CGUJ_03195): penicillin binding peptidoglycan synthetase protein [K05366; EC 2.4.99.28, 3.4.16.4]
- CGUJ_02925: D-alanyl-D-alanine carboxypeptidase 1penicillin-binding protein [K07258; EC 3.4.16.4]

## Modules complete in this genome
- C10-C20 isoprenoid biosynthesis, bacteria (M00364)
- Ornithine biosynthesis, glutamate => ornithine (M00028)
- De novo purine biosynthesis, PRPP + glutamine => IMP (M00048)
- Adenine ribonucleotide biosynthesis, IMP => ADP,ATP (M00049)
- Guanine ribonucleotide biosynthesis, IMP => GDP,GTP (M00050)
- Pyrimidine ribonucleotide biosynthesis, UMP => UDP/UTP,CDP/CTP (M00052)
- Deoxyribonucleotide biosynthesis, ADP/GDP/CDP/UDP => dATP/dGTP/dCTP/dUTP (M00053)
- NADH:quinone oxidoreductase, prokaryotes (M00144)
- Succinate dehydrogenase, prokaryotes (M00149)
- Citrate cycle, first carbon oxidation, oxaloacetate => 2-oxoglutarate (M00010)
- Citrate cycle, second carbon oxidation, 2-oxoglutarate => oxaloacetate (M00011)
- Glycolysis, core module involving three-carbon compounds (M00002)
- PRPP biosynthesis, ribose-5P => PRPP (M00005)
- Pentose phosphate pathway, oxidative phase, glucose-6P => ribulose-5P (M00006)
- Glutathione biosynthesis, glutamate => glutathione (M00118)
- Citrate cycle (TCA cycle, Krebs cycle) (M00009)
- Lysine biosynthesis, succinyl-DAP pathway, aspartate => lysine (M00016)
- Threonine biosynthesis, aspartate => homoserine => threonine (M00018)
- Coenzyme A biosynthesis, pantothenate => CoA (M00120)
- Biotin biosynthesis, pimeloyl-ACP/CoA => biotin (M00123)
- UDP-Glc biosynthesis, Glc => UDP-Glc (M00549)
- Cytochrome o ubiquinol oxidase (M00417)
- F-type ATPase, prokaryotes and chloroplasts (M00157)
- Fatty acid biosynthesis, initiation (M00082)
- Fatty acid biosynthesis, elongation (M00083)
- Pyruvate oxidation, pyruvate => acetyl-CoA (M00307)
- Phosphatidylethanolamine (PE) biosynthesis, PA => PS => PE (M00093)
- Arginine biosynthesis, ornithine => arginine (M00844)
- dTDP-L-Rha biosynthesis, Glc-1P => dTDP-L-Rha (M00793)
- Lipoic acid biosynthesis, plants and bacteria, octanoyl-ACP => dihydrolipoyl-E2/H (M00881)
- Pyrimidine deoxyribonucleotide biosynthesis, UDP => dTTP (M00938)
- UDP-GlcNAc biosynthesis, prokaryotes, Fru-6P => UDP-GlcNAc (M00909)
- UDP-MurNAc biosynthesis, Fru-6P => UDP-MurNAc (M00995)
- PreQ1 biosynthesis, GTP => 7-Aminomethyl-7-deazaguanine (M00988)

## Related pathways
- Glycolysis / Gluconeogenesis; Citrate cycle (TCA cycle); Pentose phosphate pathway; Pentose and glucuronate interconversions; Fructose and mannose metabolism; Galactose metabolism; Fatty acid biosynthesis; Ubiquinone and other terpenoid-quinone biosynthesis; Oxidative phosphorylation; Arginine biosynthesis; Purine metabolism; Pyrimidine metabolism; Alanine, aspartate and glutamate metabolism; Glycine, serine and threonine metabolism; Monobactam biosynthesis; Cysteine and methionine metabolism; Valine, leucine and isoleucine degradation; Lysine biosynthesis; Lysine degradation; Arginine and proline metabolism; Phenylalanine, tyrosine and tryptophan biosynthesis; Selenocompound metabolism; D-Amino acid metabolism; Glutathione metabolism; Starch and sucrose metabolism; Amino sugar and nucleotide sugar metabolism; Streptomycin biosynthesis; Polyketide sugar unit biosynthesis; Acarbose and validamycin biosynthesis; Lipopolysaccharide biosynthesis; O-Antigen nucleotide sugar biosynthesis; Peptidoglycan biosynthesis; Teichoic acid biosynthesis; Glycerolipid metabolism; Inositol phosphate metabolism; Glycerophospholipid metabolism; Pyruvate metabolism; Glyoxylate and dicarboxylate metabolism; Propanoate metabolism; Butanoate metabolism; One carbon pool by folate; Methane metabolism; Carbon fixation by Calvin cycle; Other carbon fixation pathways; Thiamine metabolism; Riboflavin metabolism; Vitamin B6 metabolism; Nicotinate and nicotinamide metabolism; Pantothenate and CoA biosynthesis; Biotin metabolism; Lipoic acid metabolism; Folate biosynthesis; Porphyrin metabolism; Terpenoid backbone biosynthesis; Carotenoid biosynthesis; Nitrogen metabolism
